AGORA 1.03 Comamonas testosteroni CNB-2: Phenylalanine metabolism
Organism: Comamonas testosteroni CNB-2
20 reactions and 39 genes.

1. L-Arogenate hydro-lyase (AROH), EC 4.2.1.51, 4.2.1.91
   L-Arogenate + proton -> carbon dioxide + Water + L-phenylalanine  (cytosol)
   Genes: 688245.4.peg.2164

2. L-Phenylalanine,tetrahydrobiopterin:oxygen oxidoreductase (PHE4MO)
   O2 + L-phenylalanine + 5,6,7,8-tetrahydrobiopterin -> 6,7-dihydrobiopterin + Water + L-tyrosine  (cytosol)
   Genes: g.2973.peg.3452

3. Phenylalanine Transaminase (PHETA1), EC 2.6.1.1, 2.6.1.5, 2.6.1.57
   2-Oxoglutarate + L-phenylalanine <-> L-glutamate(1-) + keto-phenylpyruvate  (cytosol)
   Genes: (g.2973.peg.1073 and (g.2973.peg.4859 or g.2973.peg.1073)) or g.2973.peg.2413

4. Phenylpyruvate:Oxygen Oxidoreductase (Hydroxylating, Decarboxylating) (PPOR), EC 1.13.11.27
   O2 + keto-phenylpyruvate -> 2-Hydroxyphenylacetate + carbon dioxide  (cytosol)
   Genes: (g.2973.peg.3127 or g.2973.peg.3951) or (g.2973.peg.3127 or g.2973.peg.3951)

5. L-Phenylalanine, Tetrahydrobiopterin:Oxygen Oxidoreductase (4-Hydroxylating) (PHETHPTOX2)
   O2 + L-phenylalanine + 5,6,7,8-tetrahydrobiopterin -> 4a-hydroxytetrahydrobiopterin + L-tyrosine  (cytosol)
   Genes: g.2973.peg.3452

6. L-Phenylalanine Carboxy-Lyase (PHYCBOXL), EC 4.1.1.28, 4.1.1.53
   proton + L-phenylalanine -> carbon dioxide + 2-phenylethanaminium  (cytosol)
   Genes: g.2973.peg.3822

7. 3-deoxy-D-arabino-heptulosonate 7-phosphate synthetase (DDPA), EC 2.5.1.54
   D-Erythrose 4-phosphate + Water + Phosphoenolpyruvate -> 2-Dehydro-3-deoxy-D-arabino-heptonate 7-phosphate + hydrogenphosphate  (cytosol)
   Genes: unknown genes and (g.2973.peg.4848 or g.2973.peg.3633)

8. 3-dehydroquinate synthase (DHQS), EC 4.2.3.4
   2-Dehydro-3-deoxy-D-arabino-heptonate 7-phosphate -> 3-Dehydroquinate + hydrogenphosphate  (cytosol)
   Genes: g.2973.peg.4249

9. 3-dehydroquinate dehydratase, irreversible (DHQTi), EC 4.2.1.10
   3-Dehydroquinate -> 3-Dehydroshikimate + Water  (cytosol)
   Genes: g.2973.peg.2105

10. shikimate dehydrogenase (SHK3Dr), EC 1.1.1.25, 1.1.1.282
   3-Dehydroshikimate + proton + Nicotinamide adenine dinucleotide phosphate - reduced <-> Nicotinamide adenine dinucleotide phosphate + Shikimate  (cytosol)
   Genes: g.2973.peg.1119 or g.2973.peg.3326

11. shikimate kinase (SHKK), EC 2.7.1.71
   ATP + Shikimate -> ADP + proton + Shikimate 5-phosphate  (cytosol)
   Genes: 688245.4.peg.800

12. 3-phosphoshikimate 1-carboxyvinyltransferase (PSCVT), EC 2.5.1.19
   Phosphoenolpyruvate + Shikimate 5-phosphate <-> 5-O-(1-Carboxyvinyl)-3-phosphoshikimate + hydrogenphosphate  (cytosol)
   Genes: 688245.4.peg.1578

13. chorismate synthase (CHORS), EC 4.2.3.5
   5-O-(1-Carboxyvinyl)-3-phosphoshikimate -> chorismate + hydrogenphosphate  (cytosol)
   Genes: 688245.4.peg.3449

14. chorismate mutase (CHORM), EC 5.4.99.5
   chorismate -> Prephenate  (cytosol)
   Genes: 688245.4.peg.1580 or 688245.4.peg.4700

15. L-arogenate:2-oxoglutarate aminotransferase (LARGNAT)
   L-Arogenate + Oxaloacetate <-> L-aspartate(1-) + Prephenate  (cytosol)
   Genes: 688245.4.peg.1014 or 688245.4.peg.1407 or 688245.4.peg.2092 or 688245.4.peg.2716 or 688245.4.peg.2769 or 688245.4.peg.278 or 688245.4.peg.2978 or 688245.4.peg.2979 or 688245.4.peg.3048 or 688245.4.peg.3321 or 688245.4.peg.4015 or 688245.4.peg.537 or 688245.4.peg.698 or 688245.4.peg.845

16. prephenate dehydratase (PPNDH), EC 4.2.1.51, 4.2.1.91
   proton + Prephenate -> carbon dioxide + Water + keto-phenylpyruvate  (cytosol)
   Genes: 688245.4.peg.1580 or 688245.4.peg.2164

17. 2-oxopent-4-enoate hydratase (OP4ENH), EC 4.2.1.80
   Water + 2-Oxopent-4-enoate -> 4-Hydroxy-2-oxopentanoate  (cytosol)
   Genes: g.2973.peg.1132

18. 4-hydroxy-2-oxopentanoate aldolase (HOPNTAL), EC 4.1.2, 4.1.2.n4, 4.1.3.39
   4-Hydroxy-2-oxopentanoate -> acetaldehyde + pyruvate  (cytosol)
   Genes: (g.2973.peg.2720 or g.2973.peg.847) or (g.2973.peg.2720 or g.2973.peg.847)

19. Phenylacetate Coenzyme A Ligase (PACCOAL), EC 6.2.1.30
   ATP + Coenzyme A + phenylacetate -> AMP + phenylacetyl-CoA(4-) + Diphosphate  (cytosol)
   Genes: g.2973.peg.3065

20. Quinate:pyrroloquinoline-quinone 5-oxidoreductase (QUIDH), EC 1.1.5.8, 1.1.99.25
   Pyrroloquinoline-quinone + Quinate -> 3-Dehydroquinate + Reduced pyrroloquinoline-quinone  (cytosol)
   Genes: g.2973.peg.257 or g.2973.peg.2056

Genes: 688245.4.peg.2164, 688245.4.peg.1580, 688245.4.peg.4700, 688245.4.peg.3449, g.2973.peg.4848, g.2973.peg.3633, g.2973.peg.4249, g.2973.peg.2105, g.2973.peg.2720, g.2973.peg.847, 688245.4.peg.1014, 688245.4.peg.1407, 688245.4.peg.2092, 688245.4.peg.2716, 688245.4.peg.2769, 688245.4.peg.278, 688245.4.peg.2978, 688245.4.peg.2979, 688245.4.peg.3048, 688245.4.peg.3321, 688245.4.peg.4015, 688245.4.peg.537, 688245.4.peg.698, 688245.4.peg.845, g.2973.peg.1132, g.2973.peg.3065, g.2973.peg.3452, g.2973.peg.1073, g.2973.peg.4859, g.2973.peg.2413, g.2973.peg.3822, g.2973.peg.3127, g.2973.peg.3951, 688245.4.peg.1578, g.2973.peg.257, g.2973.peg.2056, g.2973.peg.1119, g.2973.peg.3326, 688245.4.peg.800